EMBL GEMs Bacteroides coprosuis DSM 18011: Purine and Pyrimidine Biosynthesis
Organism: Bacteroides coprosuis DSM 18011
20 reactions and 20 genes.
The model file names no subsystems; reactions are grouped by the subsystem or pathway that their identifiers have in BiGG, VMH, KEGG or MetaCyc, so a group may be only a fragment of its pathway.

reaction | equation | compartment | EC | gene rule | PMID
Adenylosuccinate synthase | L-Aspartate + GTP + IMP => N6-(1,2-Dicarboxyethyl)-AMP + GDP + 2 H+ + Phosphate | cytosol | 6.3.4.4 | WP_006744103.1 | -
Adenylsuccinate lyase | N6-(1,2-Dicarboxyethyl)-AMP <=> AMP + Fumarate | cytosol | 4.3.2.2 | WP_006743554.1 | -
Adenylosuccinate lyase | (S)-2-[5-Amino-1-(5-phospho-D-ribosyl)imidazole-4-carboxamido]succinate <=> 5-Amino-1-(5-Phospho-D-ribosyl)imidazole-4-carboxamide + Fumarate | cytosol | 4.3.2.2 | WP_006743554.1 | -
Aspartate carbamoyltransferase | L-Aspartate + Carbamoyl phosphate => N-Carbamoyl-L-aspartate + H+ + Phosphate | cytosol | 2.1.3.2 | WP_006743566.1 or WP_006745359.1 or (WP_006745359.1 and WP_006745360.1) | -
Dihydroorotase | (S)-Dihydroorotate + H2O <=> N-Carbamoyl-L-aspartate + H+ | cytosol | 3.5.2.3 | WP_006743566.1 or WP_006744205.1 | -
CTP synthase (glutamine) | ATP + L-Glutamine + H2O + UTP => ADP + CTP + L-Glutamate + 2 H+ + Phosphate | cytosol | 6.3.4.2 | WP_006745408.1 | -
Dihydoorotic acid dehydrogenase  irreversible | (S)-Dihydroorotate + O2 => Hydrogen peroxide + Orotate | cytosol | 1.3.99.11 | WP_006744912.1 and WP_006744913.1 | -
Orotate phosphoribosyltransferase | Orotidine 5'-phosphate + Diphosphate <=> Orotate + 5-Phospho-alpha-D-ribose 1-diphosphate | cytosol | 2.4.2.10 | WP_006743977.1 | -
Glutamine phosphoribosyldiphosphate amidotransferase | L-Glutamine + H2O + 5-Phospho-alpha-D-ribose 1-diphosphate => L-Glutamate + Diphosphate + 5-Phospho-beta-D-ribosylamine | cytosol | 2.4.2.14 | WP_006744391.1 | -
Phosphoribosylglycinamide synthase | ATP + Glycine + 5-Phospho-beta-D-ribosylamine <=> ADP + N1-(5-Phospho-D-ribosyl)glycinamide + H+ + Phosphate | cytosol | 6.3.4.13 | WP_006743696.1 | -
Phosphoribosylglycinamide formyltransferase | 10-Formyltetrahydrofolate + N1-(5-Phospho-D-ribosyl)glycinamide <=> N2-Formyl-N1-(5-phospho-D-ribosyl)glycinamide + H+ + 5,6,7,8-Tetrahydrofolate | cytosol | 2.1.2.2 | WP_006743757.1 | -
Phosphoribosylformylglycinamidine synthase | ATP + N2-Formyl-N1-(5-phospho-D-ribosyl)glycinamide + L-Glutamine + H2O => ADP + 2-(Formamido)-N1-(5-phospho-D-ribosyl)acetamidine + L-Glutamate + H+ + Phosphate | cytosol | 6.3.5.3 | WP_006745681.1 | -
Phosphoribosylaminoimidazole synthase | ATP + 2-(Formamido)-N1-(5-phospho-D-ribosyl)acetamidine => ADP + 5-amino-1-(5-phospho-D-ribosyl)imidazole + 2 H+ + Phosphate | cytosol | 6.3.3.1 | WP_006744130.1 | -
IMP cyclohydrolase | H2O + IMP <=> 5-Formamido-1-(5-phospho-D-ribosyl)imidazole-4-carboxamide | cytosol | 3.5.4.10 | - | -
IMP dehydrogenase | H2O + IMP + NAD+ => H+ + NADH + Xanthosine 5'-phosphate | cytosol | 1.1.1.205 | WP_006743574.1 | -
GMP synthase | ATP + Ammonium + Xanthosine 5'-phosphate => AMP + GMP + 2 H+ + Diphosphate | cytosol | 6.3.5.2 | WP_006744310.1 | -
Guanylate kinase  GMPdATP | DATP + GMP <=> DADP + GDP | cytosol | 2.7.4.8 | WP_006743430.1 | -
GMP synthase | ATP + L-Glutamine + H2O + Xanthosine 5'-phosphate => AMP + L-Glutamate + GMP + 2 H+ + Diphosphate | cytosol | 6.3.5.2 | WP_006744310.1 | -
Orotidine-5'-phosphate decarboxylase | H+ + Orotidine 5'-phosphate => CO2 + UMP | cytosol | 4.1.1.23 | WP_006744128.1 | -
Phosphoribosylaminoimidazolesuccinocarboxamide synthase | 5-amino-1-(5-phospho-D-ribosyl)imidazole-4-carboxylate + L-Aspartate + ATP => (S)-2-[5-Amino-1-(5-phospho-D-ribosyl)imidazole-4-carboxamido]succinate + ADP + H+ + Phosphate | cytosol | 6.3.2.6 | WP_006744137.1 | -